A KEGG organism pathway
Organism: Synechocystis sp. PCC 6803 GT-I (Prokaryotes > Bacteria > Cyanobacteriota > Synechocystis)
Derived from the reference map by orthology, which does not show that the pathway is active here.

Genes
* mfd (SYNGTI_2431): transcription-repair coupling factor [K03723; EC 5.6.2.4]
* uvrA (SYNGTI_0878): excinuclease ABC subunit A [K03701]
* uvrB (SYNGTI_2345): excinuclease ABC subunit B [K03702]
* uvrC (SYNGTI_1046): excinuclease ABC subunit C [K03703]
* sll1121 (SYNGTI_0796): hypothetical protein [K03657; EC 5.6.2.4]
* uvrD (SYNGTI_0931): DNA helicase II [K03657; EC 5.6.2.4]
* ligA (SYNGTI_0010): NAD-dependent DNA ligase LigA [K01972; EC 6.5.1.2]

This pathway is Nucleotide excision repair - Synechocystis sp. PCC 6803 GT-I.
KEGG pathway syt03420
Class: Genetic Information Processing > Replication and repair
